One subsystem of Path2Models BMID000000140866, a genome-scale metabolic model of Calditerrivibrio nitroreducens (strain DSM 19672 / NBRC 101217 / Yu37-1): 6 reactions and 7 genes.
The model assigns no subsystems; reactions are grouped by the KEGG pathway of their KEGG reaction, so a group may be only a fragment of its pathway. Arrows are two-way because the pipeline did not curate directions.

1. Hydrogen selenide:NADP+ oxidoreductase, EC 1.8.1.2, 1.8.1.9
   2 H(+) + 3 H2O + 3 NADP(+) + hydrogen selenide <-> 5 H(+) + selenous acid + 3 NADPH  (intracellular)
   Genes: Calni_1308

2. ATP:selenide, water phosphotransferase, EC 2.7.9.3
   H2O + ATP + hydrogen selenide <-> H(+) + selenophosphate + AMP + phosphate  (intracellular)
   Genes: Calni_0805 or MetaCyc_GHD1_822_MONOMER

3. selenophosphate:L-seryl-tRNASec selenium transferase, EC 2.9.1.1
   H(+) + phosphate + L-selenocysteinyl-tRNA(Sec) <-> selenophosphate + L-seryl-tRNA(Sec)  (intracellular)
   Genes: Calni_1103 or MetaCyc_GHD1_1124_MONOMER

4. Selenomethionine:tRNAMet ligase (AMP-forming), EC 6.1.1.10
   diphosphate(3-) + AMP + Sem-tRNA(Met) <-> L-selenomethionine + ATP + tRNA(Met)  (intracellular)
   Genes: Calni_0921

5. 5-methyltetrahydropteroyltri-L-glutamate:L-selenohomocysteine Se-methyltransferase, EC 2.1.1.13, 2.1.1.14
   5 H(+) + L-selenomethionine + tetrahydropteroyltri-L-glutamate(4-) <-> 5 H(+) + selenohomocysteine + 5-methyltetrahydropteroyltri-L-glutamate(4-)  (intracellular)
   Genes: Calni_0247

6. methaneselenol:NADP+ oxidoreductase, EC 1.8.1.9
   2 H2O + 2 NADP(+) + methylselenol <-> 2 H(+) + Methylselenic acid + 2 NADPH  (intracellular)
   Genes: Calni_1308

Subsystem: Selenocompound metabolism